Pentose and glucuronate interconversions in an organism or community that the file does not name
Subsystem of Aliivibrio_sp_A26_bc70_testmultiplegenomes (TheMEMOLab/SalmonMicrobialGenomeAtlas_SMGA), a genome-scale metabolic model of an organism or community that the file does not name. It holds 10 reactions and 10 genes.

- D-ribulose 5-phosphate(2-) ⇌ D-Arabinose 5-phosphate in the cytosol. arabinose-5-phosphate isomerase (EC 5.3.1.13), encoded by Aliivibrio_sp._A26_bc70__testmultiplegenomes.RAST.CDS.518.
- 2-Deoxy-D-gluconate + NAD+ ⇌ 3-Dehydro-2-deoxy-D-gluconate + H+ + NADH in the cytosol. 2-deoxy-D-gluconate 3-dehydrogenase, encoded by Aliivibrio_sp._A26_bc70__testmultiplegenomes.RAST.CDS.2862.
- D-glucuronate ⇌ D-Fructuronate in the cytosol. glucuronate isomerase (D-glucuronate) (EC 5.3.1.12), encoded by Aliivibrio_sp._A26_bc70__testmultiplegenomes.RAST.CDS.3030.
- D-Mannonate + NAD+ ⇌ D-Fructuronate + H+ + NADH in the cytosol. Mannonate oxidoreductase (EC 1.1.1.57), encoded by Aliivibrio_sp._A26_bc70__testmultiplegenomes.RAST.CDS.3029.
- D-Galacturonate ⇌ D-Tagaturonate in the cytosol. glucuronate isomerase (D-galacturonate) (EC 5.3.1.12), encoded by Aliivibrio_sp._A26_bc70__testmultiplegenomes.RAST.CDS.3030.
- D-Mannonate → 2-Dehydro-3-deoxy-D-gluconate + H2O in the cytosol. D-mannonate hydrolyase (EC 4.2.1.8), encoded by Aliivibrio_sp._A26_bc70__testmultiplegenomes.RAST.CDS.3028.
- 2-Dehydro-3-deoxy-D-gluconate + ATP → 2-Dehydro-3-deoxy-D-gluconate 6-phosphate + ADP + H+ in the cytosol. 2-dehydro-3-deoxygluconokinase (EC 2.7.1.178, 2.7.1.45), encoded by Aliivibrio_sp._A26_bc70__testmultiplegenomes.RAST.CDS.2858 or Aliivibrio_sp._A26_bc70__testmultiplegenomes.RAST.CDS.3031.
- 2-Dehydro-3-deoxy-D-gluconate + NAD+ ⇌ 2,5-Diketo-3-deoxy-D-gluconate + H+ + NADH in the cytosol. 2-deoxy-D-gluconate 3-dehydrogenase, encoded by Aliivibrio_sp._A26_bc70__testmultiplegenomes.RAST.CDS.2862.
- ATP + D-ribulose 5-phosphate(2-) ⇌ ADP + H+ + D-Ribulose 1,5-bisphosphate in the cytosol. ATP:D-ribulose-5-phosphate 1-phosphotransferase, encoded by Aliivibrio_sp._A26_bc70__testmultiplegenomes.RAST.CDS.2679.
- H2O + 2 NAD+ + UDPglucose ⇌ 3 H+ + 2 NADH + UDP-D-glucuronate in the cytosol. UDPglucoseNAD+ oxidoreductase, encoded by Aliivibrio_sp._A26_bc70__testmultiplegenomes.RAST.CDS.2697 or Aliivibrio_sp._A26_bc70__testmultiplegenomes.RAST.CDS.2716.

Genes: Aliivibrio_sp._A26_bc70__testmultiplegenomes.RAST.CDS.518, Aliivibrio_sp._A26_bc70__testmultiplegenomes.RAST.CDS.2858, Aliivibrio_sp._A26_bc70__testmultiplegenomes.RAST.CDS.3031, Aliivibrio_sp._A26_bc70__testmultiplegenomes.RAST.CDS.2862, Aliivibrio_sp._A26_bc70__testmultiplegenomes.RAST.CDS.3030, Aliivibrio_sp._A26_bc70__testmultiplegenomes.RAST.CDS.3029, Aliivibrio_sp._A26_bc70__testmultiplegenomes.RAST.CDS.3028, Aliivibrio_sp._A26_bc70__testmultiplegenomes.RAST.CDS.2679, Aliivibrio_sp._A26_bc70__testmultiplegenomes.RAST.CDS.2697, Aliivibrio_sp._A26_bc70__testmultiplegenomes.RAST.CDS.2716